Cardiolipin Biosynthesis CL(16:1(9Z)/18:1(9Z)/16:1(9Z)/22:6(4Z,7Z,10Z,13Z,16Z,19Z)) (SMP0077889, PW078905)

Organism: Bos taurus
Category: Metabolic

Summary
Cardiolipin (CL) is an important component of the inner mitochondrial membrane where it constitutes about 20% of the total lipid composition. It is essential for the optimal function of numerous enzymes that are involved in mitochondrial energy metabolism. (Wikipedia) Cardiolipin biosynthesis occurs mainly in the mitochondria, but there also exists an alternative synthesis route for CDP-diacylglycerol that takes place in the endoplasmic reticulum. This second route may supplement this pathway. All membrane-localized enzymes are coloured dark green in the image. First, dihydroxyacetone phosphate (or glycerone phosphate) from glycolysis is used by the cytosolic enzyme glycerol-3-phosphate dehydrogenase [NAD(+)] to synthesize sn-glycerol 3-phosphate. Second, the mitochondrial outer membrane enzyme glycerol-3-phosphate acyltransferase esterifies an acyl-group to the sn-1 position of sn-glycerol 3-phosphate to form 1-acyl-sn-glycerol 3-phosphate (lysophosphatidic acid or LPA). Third, the enzyme 1-acyl-sn-glycerol-3-phosphate acyltransferase converts LPA into phosphatidic acid (PA or 1,2-diacyl-sn-glycerol 3-phosphate) by esterifying an acyl-group to the sn-2 position of the glycerol backbone. PA is then transferred to the inner mitochondrial membrane to continue cardiolipin synthesis. Fourth, magnesium-dependent phosphatidate cytidylyltransferase catalyzes the conversion of PA into CDP-diacylglycerol. Fifth, CDP-diacylglycerol--glycerol-3-phosphate 3-phosphatidyltransferase synthesizes phosphatidylglycerophosphate (PGP). Sixth, phosphatidylglycerophosphatase and protein-tyrosine phosphatase dephosphorylates PGP to form phosphatidylglycerol (PG). Last, cardiolipin synthase catalyzes the synthesis of cardiolipin by transferring a phosphatidyl group from a second CDP-diacylglycerol to PG. It requires a divalent metal cation cofactor.

Reactions
1. NADH + Dihydroxyacetone phosphate + Hydrogen Ion => NAD + Glycerol 3-phosphate; catalyst: Glycerol-3-phosphate dehydrogenase [NAD(+)], cytoplasmic (GPD1)
2. Palmitoleyl-CoA + Glycerol 3-phosphate => Coenzyme A + LPA(16:1(9Z)/0:0); catalyst: Dihydroxyacetone phosphate acyltransferase (GNPAT)
3. LPA(16:1(9Z)/0:0) + Oleoyl-CoA => PA(16:1(9Z)/18:1(9Z)) + Coenzyme A; catalyst: 1-acyl-sn-glycerol-3-phosphate acyltransferase delta (AGPAT4)
4. Transport: PA(16:1(9Z)/18:1(9Z)) [Mitochondrial Outer Membrane] => PA(16:1(9Z)/18:1(9Z)) [Mitochondrial Inner Membrane]
5. PA(16:1(9Z)/18:1(9Z)) + Cytidine triphosphate => Pyrophosphate + CDP-DG(16:1(9Z)/18:1(9Z)); catalyst: Phosphatidate cytidylyltransferase 2 (CDS2); EC 2.7.7.41
6. Glycerol 3-phosphate + CDP-DG(16:1(9Z)/18:1(9Z)) => Cytidine monophosphate + PGP(16:1(9Z)/18:1(9Z)); catalyst: CDP-diacylglycerol--glycerol-3-phosphate 3-phosphatidyltransferase, mitochondrial (PGS1); EC 2.7.8.5
7. Water + PGP(16:1(9Z)/18:1(9Z)) => PG(16:1(9Z)/18:1(9Z)) + Phosphate; catalyst: Protein tyrosine phosphatase, mitochondrial 1 (PTPMT1)
8. CDP-DG(16:1(9Z)/22:6(4Z,7Z,10Z,13Z,16Z,19Z)) + PG(16:1(9Z)/18:1(9Z)) => Cytidine monophosphate + CL(16:1(9Z)/18:1(9Z)/16:1(9Z)/22:6(4Z,7Z,10Z,13Z,16Z,19Z)); catalyst: CRLS1 protein (CRLS1)

Linked pathways
Glycolysis via Dihydroxyacetone phosphate

Proteins
Glycerol-3-phosphate dehydrogenase [NAD(+)], cytoplasmic (GPD1, Q5EA88); Phosphatidate cytidylyltransferase 2 (CDS2, A0JNC1); Dihydroxyacetone phosphate acyltransferase (GNPAT, A4IF87); CDP-diacylglycerol--glycerol-3-phosphate 3-phosphatidyltransferase, mitochondrial (PGS1, Q2KJ28); CRLS1 protein (CRLS1, A5PJS7); Protein tyrosine phosphatase, mitochondrial 1 (PTPMT1, Q2NKZ7); 1-acyl-sn-glycerol-3-phosphate acyltransferase delta (AGPAT4, Q5E9R2)

Metabolites
CDP-DG(16:1(9Z)/18:1(9Z)); CDP-DG(16:1(9Z)/22:6(4Z,7Z,10Z,13Z,16Z,19Z)); CL(16:1(9Z)/18:1(9Z)/16:1(9Z)/22:6(4Z,7Z,10Z,13Z,16Z,19Z)); Coenzyme A; Cytidine monophosphate; Cytidine triphosphate; Dihydroxyacetone phosphate; Glycerol 3-phosphate; Hydrogen Ion; LPA(16:1(9Z)/0:0); NAD; NADH; Oleoyl-CoA; PA(16:1(9Z)/18:1(9Z)); PG(16:1(9Z)/18:1(9Z)); PGP(16:1(9Z)/18:1(9Z)); Palmitoleyl-CoA; Phosphate; Pyrophosphate; Water